One subsystem of BiGG (Jingyi-Cai/OptME), a genome-scale metabolic model of an organism or community that the file does not name: 2863 reactions (part 5 of 15).
The model file names no subsystems; reactions are grouped by the subsystem or pathway that their identifiers have in BiGG, VMH, KEGG or MetaCyc, so a group may be only a fragment of its pathway.

- Lepidimoide [extracellular space] + Chenodeoxyglycocholate [extracellular space] ⇌ Lepidimoide [cytosol] + Chenodeoxyglycocholate [cytosol]. Active transport, no gene assigned.
- Chenodeoxyglycocholate [extracellular space] ⇌ Chenodeoxyglycocholate [cytosol]. Bile acid intracellular transport, no gene assigned.
- ATP [cytosol] + Chenodeoxyglycocholate [cytosol] + H2O [cytosol] → ADP [cytosol] + Chenodeoxyglycocholate [extracellular space] + H+ [cytosol] + Phosphate [cytosol]. ATP-binding Cassette (ABC) TCDB:3.A.1.201.2, no gene assigned.
- Chenodeoxyglycocholate [extracellular space] + 2 Sodium [extracellular space] → Chenodeoxyglycocholate [cytosol] + 2 Sodium [cytosol]. Glycoside-Pentoside-Hexuronide (GPH):Cation Symporter TCDB:2.A.28.1.1, no gene assigned.
- ATP [cytosol] + Glycocholate [cytosol] + H2O [cytosol] → ADP [cytosol] + Glycocholate [extracellular space] + H+ [cytosol] + Phosphate [cytosol]. ABC bile acid transporter, no gene assigned.
- Glycocholate [extracellular space] + 2 Sodium [extracellular space] → Glycocholate [cytosol] + 2 Sodium [cytosol]. Glycocholate transport via sodium cotransport, no gene assigned.
- Glycocholate [extracellular space] ⇌ Glycocholate [cytosol]. Bile acid intracellular transport, no gene assigned.
- Glycocholate [extracellular space] + Bicarbonate [cytosol] ⇌ Glycocholate [cytosol] + Bicarbonate [extracellular space]. Glycocholate transport via bicarbonate countertransport, no gene assigned.
- Bicarbonate [extracellular space] + Phosphoenolpyruvate [cytosol] ⇌ Bicarbonate [cytosol] + Phosphoenolpyruvate [extracellular space]. Transport of Phosphoenolpyruvate, no gene assigned.
- Deoxycholate [cytosol] + Bicarbonate [extracellular space] ⇌ Deoxycholate [extracellular space] + Bicarbonate [cytosol]. Transport of Deoxycholate, Antiport with Bicarbonate, no gene assigned.
- Bicarbonate [extracellular space] + Taurodeoxycholate [cytosol] ⇌ Bicarbonate [cytosol] + Taurodeoxycholate [extracellular space]. Transport of Taurodeoxycholate, Antiport with Bicarbonate, no gene assigned.
- 5beta-cholestane-3alpha,7alpha,12alpha,24S,25-pentol [cytosol] + Bicarbonate [extracellular space] ⇌ 5beta-cholestane-3alpha,7alpha,12alpha,24S,25-pentol [extracellular space] + Bicarbonate [cytosol]. Transport of 5Beta-Cholestane-3Alpha, 7Alpha, 12Alpha, 24S, 25-Pentol, Atiport with Bicarbonate, no gene assigned.
- 3-Dehydrocholic acid; 3oxo-7alpha,12alpha-Dihydroxy-5beta-cholan-24-oic acid [extracellular space] + Bicarbonate [cytosol] ⇌ 3-Dehydrocholic acid; 3oxo-7alpha,12alpha-Dihydroxy-5beta-cholan-24-oic acid [cytosol] + Bicarbonate [extracellular space]. 3-Dehydrocholic acid  transport via bicarbonate countertransport, no gene assigned.
- 3-Dehydrocholic acid; 3oxo-7alpha,12alpha-Dihydroxy-5beta-cholan-24-oic acid [cytosol] + ATP [cytosol] + H2O [cytosol] → 3-Dehydrocholic acid; 3oxo-7alpha,12alpha-Dihydroxy-5beta-cholan-24-oic acid [extracellular space] + ADP [cytosol] + H+ [cytosol] + Phosphate [cytosol]. 3-Dehydrocholic acid  ABC bile acid transporter, no gene assigned.
- 3-Dehydrocholic acid; 3oxo-7alpha,12alpha-Dihydroxy-5beta-cholan-24-oic acid [extracellular space] + 2 Sodium [extracellular space] → 3-Dehydrocholic acid; 3oxo-7alpha,12alpha-Dihydroxy-5beta-cholan-24-oic acid [cytosol] + 2 Sodium [cytosol]. 3-Dehydrocholic acid  transport via sodium cotransport, no gene assigned.
- Glycochenodeoxycholic acid 3-sulfate [extracellular space] + Bicarbonate [cytosol] ⇌ Glycochenodeoxycholic acid 3-sulfate [cytosol] + Bicarbonate [extracellular space]. Glycochenodeoxycholic acid 3-sulfate via bicarbonate countertransport, no gene assigned.
- ATP [cytosol] + Glycochenodeoxycholic acid 3-sulfate [cytosol] + H2O [cytosol] → ADP [cytosol] + Glycochenodeoxycholic acid 3-sulfate [extracellular space] + H+ [cytosol] + Phosphate [cytosol]. Glycochenodeoxycholic acid 3-sulfate ABC bile acid transporter, no gene assigned.
- Glycodeoxycholic acid 3-sulfate [extracellular space] + Bicarbonate [cytosol] ⇌ Glycodeoxycholic acid 3-sulfate [cytosol] + Bicarbonate [extracellular space]. Glycodeoxycholic acid 3-sulfate via bicarbonate countertransport, no gene assigned.
- ATP [cytosol] + Glycodeoxycholic acid 3-sulfate [cytosol] + H2O [cytosol] → ADP [cytosol] + Glycodeoxycholic acid 3-sulfate [extracellular space] + H+ [cytosol] + Phosphate [cytosol]. Glycodeoxycholic acid 3-sulfate ABC bile acid transporter, no gene assigned.
- Glycoursodeoxycholic acid 3-sulfate [extracellular space] + Bicarbonate [cytosol] ⇌ Glycoursodeoxycholic acid 3-sulfate [cytosol] + Bicarbonate [extracellular space]. Glycoursodeoxycholic acid 3-sulfate via bicarbonate countertransport, no gene assigned.
- ATP [cytosol] + Glycoursodeoxycholic acid 3-sulfate [cytosol] + H2O [cytosol] → ADP [cytosol] + Glycoursodeoxycholic acid 3-sulfate [extracellular space] + H+ [cytosol] + Phosphate [cytosol]. Glycoursodeoxycholic acid 3-sulfate ABC bile acid transporter, no gene assigned.
- Bicarbonate [cytosol] + Hyocholic acid; gamma-Muricholate [extracellular space] ⇌ Bicarbonate [extracellular space] + Hyocholic acid; gamma-Muricholate [cytosol]. Hyocholic acid transport via bicarbonate countertransport, no gene assigned.
- Bicarbonate [cytosol] + Isochenodeoxycholic acid; 3beta,7alpha,12alpha-Trihydroxy-5beta-cholanic acid [extracellular space] ⇌ Bicarbonate [extracellular space] + Isochenodeoxycholic acid; 3beta,7alpha,12alpha-Trihydroxy-5beta-cholanic acid [cytosol]. Isocholic acid transport via bicarbonate countertransport, no gene assigned.
- Bicarbonate [cytosol] + Lithocholic acid 3-sulfate [extracellular space] ⇌ Bicarbonate [extracellular space] + Lithocholic acid 3-sulfate [cytosol]. Lithocholic acid 3-sulfate transport via bicarbonate countertransport, no gene assigned.
- Bicarbonate [cytosol] + Taurocholic acid 3-sulfate [extracellular space] ⇌ Bicarbonate [extracellular space] + Taurocholic acid 3-sulfate [cytosol]. Taurocholic acid 3-sulfate transport via bicarbonate countertransport, no gene assigned.
- Bicarbonate [cytosol] + Taurohyocholic acid; N-(3alpha,6alpha,7alpha-Trihydroxy-5beta-cholan-24-oyl)taurine [extracellular space] ⇌ Bicarbonate [extracellular space] + Taurohyocholic acid; N-(3alpha,6alpha,7alpha-Trihydroxy-5beta-cholan-24-oyl)taurine [cytosol]. Taurohyocholic acid transport via bicarbonate countertransport, no gene assigned.
- Bicarbonate [cytosol] + Prostaglandin D2 [extracellular space] ⇌ Bicarbonate [extracellular space] + Prostaglandin D2 [cytosol]. Prostaglandin transport via bicarbonate countertransport, no gene assigned.
- Bicarbonate [cytosol] + Prostaglandin H2 [extracellular space] ⇌ Bicarbonate [extracellular space] + Prostaglandin H2 [cytosol]. Prostaglandin H2 transport, no gene assigned.
- Bilirubin beta-diglucuronide [extracellular space] + Bicarbonate [cytosol] ⇌ Bilirubin beta-diglucuronide [cytosol] + Bicarbonate [extracellular space]. Bilirubin beta-diglucuronide transport via bicarbonate countertransport, no gene assigned.
- Bilirubin beta-diglucuronide [extracellular space] ⇌ Bilirubin beta-diglucuronide [cytosol]. Organic anion transporter 5 Utilized transport, no gene assigned.
- ATP [cytosol] + Bilirubin beta-diglucuronide [cytosol] + H2O [cytosol] → ADP [cytosol] + Bilirubin beta-diglucuronide [extracellular space] + H+ [cytosol] + Phosphate [cytosol]. Bilirubin beta-diglucuronide transport MDR, no gene assigned.
- Bilirubin beta-diglucuronide [extracellular space] + Reduced glutathione [cytosol] + Bicarbonate [cytosol] ⇌ Bilirubin beta-diglucuronide [cytosol] + Reduced glutathione [extracellular space] + Bicarbonate [extracellular space]. Resistance-Nodulation-Cell Division (RND) TCDB:2.A.60.1.5, no gene assigned.
- Reduced glutathione [cytosol] + Bicarbonate [cytosol] + Taurocholic acid [extracellular space] ⇌ Reduced glutathione [extracellular space] + Bicarbonate [extracellular space] + Taurocholic acid [cytosol]. Resistance-Nodulation-Cell Division (RND) TCDB:2.A.60.1.14, no gene assigned.
- Reduced glutathione [cytosol] + Bicarbonate [cytosol] + Taurochenodeoxycholate [extracellular space] ⇌ Reduced glutathione [extracellular space] + Bicarbonate [extracellular space] + Taurochenodeoxycholate [cytosol]. Resistance-Nodulation-Cell Division (RND) TCDB:2.A.60.1.14, no gene assigned.
- Bilirubin cytosol [extracellular space] + Reduced glutathione [cytosol] + Bicarbonate [cytosol] ⇌ Bilirubin cytosol [cytosol] + Reduced glutathione [extracellular space] + Bicarbonate [extracellular space]. Resistance-Nodulation-Cell Division (RND) TCDB:2.A.60.1.14, no gene assigned.
- Bilirubin cytosol [extracellular space] + Bicarbonate [cytosol] ⇌ Bilirubin cytosol [cytosol] + Bicarbonate [extracellular space]. Bilirubin transport via bicarbonate countertransport, no gene assigned.
- Dehydroepiandrosterone sulfate [extracellular space] + Bicarbonate [cytosol] ⇌ Dehydroepiandrosterone sulfate [cytosol] + Bicarbonate [extracellular space]. Dehydroepiandrosterone sulfate transport via bicarbonate countertransport, no gene assigned.
- Dehydroepiandrosterone sulfate [extracellular space] ⇌ Dehydroepiandrosterone sulfate [cytosol]. Organic anion transporter 5 Utilized transport, no gene assigned.
- Dehydroepiandrosterone sulfate [endoplasmic reticulum] ⇌ Dehydroepiandrosterone sulfate [cytosol]. Dheas intracellular transport, no gene assigned.
- ATP [cytosol] + Dehydroepiandrosterone sulfate [cytosol] + H2O [cytosol] → ADP [cytosol] + Dehydroepiandrosterone sulfate [extracellular space] + H+ [cytosol] + Phosphate [cytosol]. Dhea Transport by ABCa11, no gene assigned.
- 2-Oxoglutarate [cytosol] + Dehydroepiandrosterone sulfate [extracellular space] → 2-Oxoglutarate [extracellular space] + Dehydroepiandrosterone sulfate [cytosol]. HMR 9623, no gene assigned.
- 2-Oxoglutarate [cytosol] + 4-Hydroxy-2-quinolinecarboxylic acid [extracellular space] ⇌ 2-Oxoglutarate [extracellular space] + 4-Hydroxy-2-quinolinecarboxylic acid [cytosol]. Transport of Kynurenic Acid, no gene assigned.
- 2 Oxoadipate [cytosol] + 2-Oxoglutarate [extracellular space] ⇌ 2 Oxoadipate [extracellular space] + 2-Oxoglutarate [cytosol]. Transport of 2-Oxoadipate by Alpha-Ketoglutarate Antiport, no gene assigned.
- 2-Oxoglutarate [extracellular space] + Homovanillate [cytosol] ⇌ 2-Oxoglutarate [cytosol] + Homovanillate [extracellular space]. Transport of Homovanillate by Oat3, no gene assigned.
- 3-Hydroxy-Glutarate [cytosol] + 2-Oxoglutarate [extracellular space] ⇌ 3-Hydroxy-Glutarate [extracellular space] + 2-Oxoglutarate [cytosol]. Transport of 3-Hydroxy-Glutarate, Extracellular, Antiport, no gene assigned.
- 2-Hydroxy-Glutarate [cytosol] + 2-Oxoglutarate [extracellular space] ⇌ 2-Hydroxy-Glutarate [extracellular space] + 2-Oxoglutarate [cytosol]. Transport of 2-Hydroxy-Glutarate, Extracellular, Antiport, no gene assigned.
- 2-Oxoglutarate [extracellular space] + Glutarate [cytosol] ⇌ 2-Oxoglutarate [cytosol] + Glutarate [extracellular space]. Transport of Glutarate, Extracellular, Antiport, no gene assigned.
- 5-hydroxytryptophol [extracellular space] + 2-Oxoglutarate [cytosol] ⇌ 5-hydroxytryptophol [cytosol] + 2-Oxoglutarate [extracellular space]. Transport by Oat1/Oat3 into Extracellular Space, no gene assigned.
- 4-Hydroxy-2-quinolinecarboxylic acid [extracellular space] ⇌ 4-Hydroxy-2-quinolinecarboxylic acid [cytosol]. Transport of Kynurenic Acid, no gene assigned.
- 17beta-estradiol 3-glucosiduronic acid [extracellular space] + Bicarbonate [cytosol] ⇌ 17beta-estradiol 3-glucosiduronic acid [cytosol] + Bicarbonate [extracellular space]. Estradiol glucuronide transport via bicarbonate countertransport, no gene assigned.
- ATP [cytosol] + 17beta-estradiol 3-glucosiduronic acid [cytosol] + H2O [cytosol] → ADP [cytosol] + 17beta-estradiol 3-glucosiduronic acid [extracellular space] + H+ [cytosol] + Phosphate [cytosol]. 17-beta-D-glucuronide transport (ATP-dependent), no gene assigned.
- ATP [cytosol] + 17beta-estradiol 3-glucosiduronic acid [extracellular space] + H2O [cytosol] → ADP [cytosol] + 17beta-estradiol 3-glucosiduronic acid [cytosol] + H+ [cytosol] + Phosphate [cytosol]. 17Beta-Estradiol 3-Glucosiduronic Acid Transport by ABCa8, no gene assigned.
- Bicarbonate [cytosol] + Leukotriene C4 ER [extracellular space] ⇌ Bicarbonate [extracellular space] + Leukotriene C4 ER [cytosol]. Leukotriene C4 transport via bicarbonate countertransport, no gene assigned.
- Bicarbonate [cytosol] + L-Thyroxine [extracellular space] ⇌ Bicarbonate [extracellular space] + L-Thyroxine [cytosol]. T4 transport via bicarbonate countertransport, no gene assigned.
- Bicarbonate [cytosol] + Triiodothyronine [extracellular space] ⇌ Bicarbonate [extracellular space] + Triiodothyronine [cytosol]. T3 transport via bicarbonate countertransport, no gene assigned.
- Bicarbonate [extracellular space] + 2 Sodium [extracellular space] ⇌ Bicarbonate [cytosol] + 2 Sodium [cytosol]. Bicarbonate transport (Na/HCO3 2:1 cotransport), no gene assigned.
- 2 Chloride [extracellular space] + Bicarbonate [cytosol] → 2 Chloride [cytosol] + Bicarbonate [extracellular space]. Chloride transport via bicarbonate countertransport (2:1), no gene assigned.
- L-Cysteate [extracellular space] + Chloride [extracellular space] + 2 Sodium [extracellular space] ⇌ L-Cysteate [cytosol] + Chloride [cytosol] + 2 Sodium [cytosol]. Transport of L-Cysteate, Taurine Transport System, no gene assigned.
- 2-methylbutyrylglycine [cytosol] + Chloride [cytosol] + 3 Sodium [cytosol] ⇌ 2-methylbutyrylglycine [extracellular space] + Chloride [extracellular space] + 3 Sodium [extracellular space]. 2-Methylbutyrylglycine Transport, Extracellular, no gene assigned.
- Chloride [extracellular space] + L-Lysine [extracellular space] + 2 Sodium [extracellular space] → Chloride [cytosol] + L-Lysine [cytosol] + 2 Sodium [cytosol]. Transport of L-Lysine into the intestinal cells by ATB0 transporter, no gene assigned.
- 3-methylcrotonoylglycine [cytosol] + Chloride [cytosol] + 3 Sodium [cytosol] ⇌ 3-methylcrotonoylglycine [extracellular space] + Chloride [extracellular space] + 3 Sodium [extracellular space]. 3-Methyl-Crotonyl-Glycine Transport, Extracellular, no gene assigned.
- Chloride [extracellular space] + L-Methionine [extracellular space] + 2 Sodium [extracellular space] → Chloride [cytosol] + L-Methionine [cytosol] + 2 Sodium [cytosol]. Transport of L-Methionine into the intestinal cells by ATB0 transporter, no gene assigned.
- Chloride [extracellular space] + Glycine [extracellular space] + 2 Sodium [extracellular space] ⇌ Chloride [cytosol] + Glycine [cytosol] + 2 Sodium [cytosol]. GLYt7 LPAREN 211 RPAREN r, no gene assigned.
- 2 Chloride [extracellular space] + Potassium [extracellular space] + Sodium [extracellular space] ⇌ 2 Chloride [cytosol] + Potassium [cytosol] + Sodium [cytosol]. Na+-K+-Cl- cotransport, no gene assigned.
- Chloride [cytosol] + H+ [cytosol] + 2 Bicarbonate [extracellular space] + Sodium [extracellular space] ⇌ Chloride [extracellular space] + H+ [extracellular space] + 2 Bicarbonate [cytosol] + Sodium [cytosol]. Bicarbonate transport (HCl/NaHCO3 exchange) (2 HCO3), no gene assigned.
- Chloride [extracellular space] + 2 Sodium [extracellular space] + L-Proline [extracellular space] → Chloride [cytosol] + 2 Sodium [cytosol] + L-Proline [cytosol]. Transport of L-Proline by the apical IMINO amino acid transporters in kidney and intestine, no gene assigned.
- N-Carbamoyl-beta-alanine [extracellular space] + Chloride [extracellular space] + 2 Sodium [extracellular space] ⇌ N-Carbamoyl-beta-alanine [cytosol] + Chloride [cytosol] + 2 Sodium [cytosol]. Transport of 3-Ureidopropionate, no gene assigned.
- N-Carbamoyl-beta-alanine [extracellular space] + H+ [extracellular space] ⇌ N-Carbamoyl-beta-alanine [cytosol] + H+ [cytosol]. Transport of 3-Ureidopropionate, no gene assigned.
- N-Carbamoyl-beta-alanine [extracellular space] ⇌ N-Carbamoyl-beta-alanine [cytosol]. Transport of 3-Ureidopropionate, no gene assigned.
- Isovalerylglycine [cytosol] + Chloride [cytosol] + 3 Sodium [cytosol] ⇌ Isovalerylglycine [extracellular space] + Chloride [extracellular space] + 3 Sodium [extracellular space]. Isovalerylglycine Transport, Extracellular, no gene assigned.
- Chloride [extracellular space] + 2 Sodium [extracellular space] + L-Tryptophan [extracellular space] → Chloride [cytosol] + 2 Sodium [cytosol] + L-Tryptophan [cytosol]. Transport of L-Tryptophan into the intestinal cells by ATB0 transporter, no gene assigned.
- L-Tryptophan [extracellular space] + L-Tyrosine [cytosol] ⇌ L-Tryptophan [cytosol] + L-Tyrosine [extracellular space]. Amino Acid-Polyamine-Organocation (APC) TCDB:2.A.3.8.1, no gene assigned.
- L-Leucine [cytosol] + L-Tryptophan [extracellular space] ⇌ L-Leucine [extracellular space] + L-Tryptophan [cytosol]. Amino Acid-Polyamine-Organocation (APC) TCDB:2.A.3.8.1, no gene assigned.
- L-Leucine [cytosol] + L-Serine [extracellular space] ⇌ L-Leucine [extracellular space] + L-Serine [cytosol]. Amino Acid-Polyamine-Organocation (APC) TCDB:2.A.3.8.1, no gene assigned.
- L-Leucine [cytosol] + L-Tyrosine [extracellular space] ⇌ L-Leucine [extracellular space] + L-Tyrosine [cytosol]. Amino Acid-Polyamine-Organocation (APC) TCDB:2.A.3.8.1, no gene assigned.
- L-Leucine [extracellular space] + L-Proline [cytosol] ⇌ L-Leucine [cytosol] + L-Proline [extracellular space]. Amino Acid-Polyamine-Organocation (APC) TCDB:2.A.3.8.1, no gene assigned.
- L-Leucine [cytosol] + Ornithine [extracellular space] → L-Leucine [extracellular space] + Ornithine [cytosol]. Transport of L-Ornithine into the cell in exchange for L-Leucine by b0,+AT transporter at the apical surfaces of the membranes of small intestine and renal cells., no gene assigned.
- L-Leucine [extracellular space] + L-Threonine [cytosol] ⇌ L-Leucine [cytosol] + L-Threonine [extracellular space]. Amino Acid-Polyamine-Organocation (APC) TCDB:2.A.3.8.1, no gene assigned.
- L-Homoserine [cytosol] + L-Leucine [extracellular space] ⇌ L-Homoserine [extracellular space] + L-Leucine [cytosol]. Amino Acid-Polyamine-Organocation (APC) TCDB:2.A.3.8.1, no gene assigned.
- L-Homoserine [cytosol] + L-Methionine [extracellular space] ⇌ L-Homoserine [extracellular space] + L-Methionine [cytosol]. Amino Acid-Polyamine-Organocation (APC) TCDB:2.A.3.8.1, no gene assigned.
- L-Homoserine [cytosol] + L-Tryptophan [extracellular space] ⇌ L-Homoserine [extracellular space] + L-Tryptophan [cytosol]. Amino Acid-Polyamine-Organocation (APC) TCDB:2.A.3.8.1, no gene assigned.
- L-Homoserine [cytosol] + L-Phenylalanine [extracellular space] ⇌ L-Homoserine [extracellular space] + L-Phenylalanine [cytosol]. Amino Acid-Polyamine-Organocation (APC) TCDB:2.A.3.8.1, no gene assigned.
- L-Homoserine [cytosol] + L-Tyrosine [extracellular space] ⇌ L-Homoserine [extracellular space] + L-Tyrosine [cytosol]. Amino Acid-Polyamine-Organocation (APC) TCDB:2.A.3.8.1, no gene assigned.
- L-Homoserine [cytosol] + L-Proline [extracellular space] ⇌ L-Homoserine [extracellular space] + L-Proline [cytosol]. Amino Acid-Polyamine-Organocation (APC) TCDB:2.A.3.8.1, no gene assigned.
- L-Homoserine [cytosol] + L-Valine [extracellular space] ⇌ L-Homoserine [extracellular space] + L-Valine [cytosol]. Amino Acid-Polyamine-Organocation (APC) TCDB:2.A.3.8.1, no gene assigned.
- L-Homoserine [cytosol] + L-Threonine [extracellular space] ⇌ L-Homoserine [extracellular space] + L-Threonine [cytosol]. Amino Acid-Polyamine-Organocation (APC) TCDB:2.A.3.8.1, no gene assigned.
- L-Homoserine [extracellular space] + L-Isoleucine [cytosol] ⇌ L-Homoserine [cytosol] + L-Isoleucine [extracellular space]. Amino Acid-Polyamine-Organocation (APC) TCDB:2.A.3.8.1, no gene assigned.
- L-Homoserine [cytosol] + Sodium [extracellular space] + L-Tyrosine [extracellular space] → L-Homoserine [extracellular space] + Sodium [cytosol] + L-Tyrosine [cytosol]. Y+LAT2 Utilized transport, no gene assigned.
- L-Homoserine [extracellular space] + Sodium [extracellular space] + L-Phenylalanine [cytosol] → L-Homoserine [cytosol] + Sodium [cytosol] + L-Phenylalanine [extracellular space]. Y+LAT2 Utilized transport, no gene assigned.
- L-Homoserine [cytosol] + Sodium [extracellular space] + L-Proline [extracellular space] → L-Homoserine [extracellular space] + Sodium [cytosol] + L-Proline [cytosol]. Y+LAT2 Utilized transport, no gene assigned.
- L-Homoserine [extracellular space] + Sodium [extracellular space] + L-Tyrosine [cytosol] → L-Homoserine [cytosol] + Sodium [cytosol] + L-Tyrosine [extracellular space]. Y+LAT2 Utilized transport, no gene assigned.
- L-Homoserine [cytosol] + Sodium [extracellular space] + L-Threonine [extracellular space] → L-Homoserine [extracellular space] + Sodium [cytosol] + L-Threonine [cytosol]. Y+LAT2 Utilized transport, no gene assigned.
- L-Homoserine [extracellular space] + L-Leucine [cytosol] + Sodium [extracellular space] → L-Homoserine [cytosol] + L-Leucine [extracellular space] + Sodium [cytosol]. Y+LAT2 Utilized transport, no gene assigned.
- L-Homoserine [cytosol] + L-Lysine [extracellular space] → L-Homoserine [extracellular space] + L-Lysine [cytosol]. Amino Acid-Polyamine-Organocation (APC) TCDB:2.A.3.8.15, no gene assigned.
- L-Homoserine [extracellular space] + Sodium [extracellular space] + L-Threonine [cytosol] → L-Homoserine [cytosol] + Sodium [cytosol] + L-Threonine [extracellular space]. Y+LAT2 Utilized transport, no gene assigned.
- L-Histidine [extracellular space] + L-Homoserine [cytosol] → L-Histidine [cytosol] + L-Homoserine [extracellular space]. Amino Acid-Polyamine-Organocation (APC) TCDB:2.A.3.8.15, no gene assigned.
- Glycine [extracellular space] + L-Histidine [cytosol] + Sodium [extracellular space] → Glycine [cytosol] + L-Histidine [extracellular space] + Sodium [cytosol]. Y+LAT2 Utilized transport, no gene assigned.
- Glycine [cytosol] + Sodium [extracellular space] + L-Serine [extracellular space] → Glycine [extracellular space] + Sodium [cytosol] + L-Serine [cytosol]. Y+LAT2 Utilized transport, no gene assigned.
- Glycine [extracellular space] + L-Methionine [cytosol] + Sodium [extracellular space] → Glycine [cytosol] + L-Methionine [extracellular space] + Sodium [cytosol]. Y+LAT2 Utilized transport, no gene assigned.
- Glycine [cytosol] + L-Methionine [extracellular space] + Sodium [extracellular space] → Glycine [extracellular space] + L-Methionine [cytosol] + Sodium [cytosol]. Y+LAT2 Utilized transport, no gene assigned.
- Glycine [extracellular space] + Sodium [extracellular space] + L-Tryptophan [cytosol] → Glycine [cytosol] + Sodium [cytosol] + L-Tryptophan [extracellular space]. Y+LAT2 Utilized transport, no gene assigned.
- Glycine [cytosol] + Sodium [extracellular space] + L-Proline [extracellular space] → Glycine [extracellular space] + Sodium [cytosol] + L-Proline [cytosol]. Y+LAT2 Utilized transport, no gene assigned.
- Glycine [extracellular space] + Sodium [extracellular space] + L-Phenylalanine [cytosol] → Glycine [cytosol] + Sodium [cytosol] + L-Phenylalanine [extracellular space]. Y+LAT2 Utilized transport, no gene assigned.
- Glycine [cytosol] + Sodium [extracellular space] + L-Valine [extracellular space] → Glycine [extracellular space] + Sodium [cytosol] + L-Valine [cytosol]. Y+LAT2 Utilized transport, no gene assigned.
- Glycine [extracellular space] + Sodium [extracellular space] + L-Threonine [cytosol] → Glycine [cytosol] + Sodium [cytosol] + L-Threonine [extracellular space]. Y+LAT2 Utilized transport, no gene assigned.
- Glycine [cytosol] + L-Isoleucine [extracellular space] + Sodium [extracellular space] → Glycine [extracellular space] + L-Isoleucine [cytosol] + Sodium [cytosol]. Y+LAT2 Utilized transport, no gene assigned.
- Glycine [extracellular space] + L-Lysine [cytosol] + Sodium [extracellular space] → Glycine [cytosol] + L-Lysine [extracellular space] + Sodium [cytosol]. Y+LAT2 Utilized transport, no gene assigned.
- Glycine [cytosol] + Ornithine [extracellular space] → Glycine [extracellular space] + Ornithine [cytosol]. Amino Acid-Polyamine-Organocation (APC) TCDB:2.A.3.8.15, no gene assigned.
- Glycine [extracellular space] + Sodium [extracellular space] → Glycine [cytosol] + Sodium [cytosol]. Glycine transport via sodium symport, no gene assigned.
- Glycine [cytosol] + L-Threonine [extracellular space] ⇌ Glycine [extracellular space] + L-Threonine [cytosol]. L-threonine/glycine reversible exchange, no gene assigned.
- Glycine [extracellular space] + H+ [cytosol] + Sodium [extracellular space] ⇌ Glycine [cytosol] + H+ [extracellular space] + Sodium [cytosol]. Transport of Glycine into the cell coupled with co-transport with Sodium and counter transport with proton by SNAT5 transporter., no gene assigned.
- L-Glutamine [cytosol] + Glycine [extracellular space] ⇌ L-Glutamine [extracellular space] + Glycine [cytosol]. Amino Acid-Polyamine-Organocation (APC) TCDB:2.A.3.8.1, no gene assigned.
- L-Glutamine [extracellular space] + H+ [extracellular space] ⇌ L-Glutamine [cytosol] + H+ [cytosol]. L glutamine reversible transport via proton symport, no gene assigned.
- L-Cysteine [extracellular space] + L-Glutamine [cytosol] + Sodium [extracellular space] → L-Cysteine [cytosol] + L-Glutamine [extracellular space] + Sodium [cytosol]. L-cysteine/L-glutamine Na-dependent exchange (Cys-L in), no gene assigned.
- L-Cysteine [cytosol] + L-Tryptophan [extracellular space] ⇌ L-Cysteine [extracellular space] + L-Tryptophan [cytosol]. Amino Acid-Polyamine-Organocation (APC) TCDB:2.A.3.8.1, no gene assigned.
- L-Cysteine [extracellular space] + Sodium [extracellular space] + L-Serine [cytosol] → L-Cysteine [cytosol] + Sodium [cytosol] + L-Serine [extracellular space]. L-serine/L-cysteine Na-dependent exchange (Cys-L in), no gene assigned.
- L-Cysteine [cytosol] + L-Tyrosine [extracellular space] ⇌ L-Cysteine [extracellular space] + L-Tyrosine [cytosol]. Amino Acid-Polyamine-Organocation (APC) TCDB:2.A.3.8.1, no gene assigned.
- L-Cysteine [extracellular space] + Sodium [extracellular space] + L-Threonine [cytosol] → L-Cysteine [cytosol] + Sodium [cytosol] + L-Threonine [extracellular space]. L-cysteine/L-threonine Na-dependent exchange (Cys-L in), no gene assigned.
- L-Cysteine [extracellular space] + L-Isoleucine [cytosol] ⇌ L-Cysteine [cytosol] + L-Isoleucine [extracellular space]. Amino Acid-Polyamine-Organocation (APC) TCDB:2.A.3.8.1, no gene assigned.
- L-Cysteine [cytosol] + L-Methionine [extracellular space] + Sodium [extracellular space] → L-Cysteine [extracellular space] + L-Methionine [cytosol] + Sodium [cytosol]. Y+LAT2 Utilized transport, no gene assigned.
- Chloride [extracellular space] + L-Cysteine [extracellular space] + 2 Sodium [extracellular space] → Chloride [cytosol] + L-Cysteine [cytosol] + 2 Sodium [cytosol]. Transport of L-Cysteine into the intestinal cells by ATB0 transporter, no gene assigned.
- L-Cysteine [cytosol] + Sodium [extracellular space] + L-Phenylalanine [extracellular space] → L-Cysteine [extracellular space] + Sodium [cytosol] + L-Phenylalanine [cytosol]. Y+LAT2 Utilized transport, no gene assigned.
- L-Cysteine [extracellular space] + Glycine [cytosol] + Sodium [extracellular space] → L-Cysteine [cytosol] + Glycine [extracellular space] + Sodium [cytosol]. Y+LAT2 Utilized transport, no gene assigned.
- L-Cysteine [cytosol] + Sodium [extracellular space] + L-Tyrosine [extracellular space] → L-Cysteine [extracellular space] + Sodium [cytosol] + L-Tyrosine [cytosol]. Y+LAT2 Utilized transport, no gene assigned.
- L-Cysteine [extracellular space] + L-Methionine [cytosol] + Sodium [extracellular space] → L-Cysteine [cytosol] + L-Methionine [extracellular space] + Sodium [cytosol]. Y+LAT2 Utilized transport, no gene assigned.
- L-Cysteine [cytosol] + Sodium [extracellular space] + L-Valine [extracellular space] → L-Cysteine [extracellular space] + Sodium [cytosol] + L-Valine [cytosol]. Y+LAT2 Utilized transport, no gene assigned.
- L-Cysteine [extracellular space] + Sodium [extracellular space] + L-Phenylalanine [cytosol] → L-Cysteine [cytosol] + Sodium [cytosol] + L-Phenylalanine [extracellular space]. Y+LAT2 Utilized transport, no gene assigned.
- L-Cysteine [cytosol] + L-Homoserine [extracellular space] + Sodium [extracellular space] → L-Cysteine [extracellular space] + L-Homoserine [cytosol] + Sodium [cytosol]. Y+LAT2 Utilized transport, no gene assigned.
- L-Cysteine [extracellular space] + Sodium [extracellular space] + L-Proline [cytosol] → L-Cysteine [cytosol] + Sodium [cytosol] + L-Proline [extracellular space]. Y+LAT2 Utilized transport, no gene assigned.
- L-Cysteine [cytosol] + L-Isoleucine [extracellular space] + Sodium [extracellular space] → L-Cysteine [extracellular space] + L-Isoleucine [cytosol] + Sodium [cytosol]. Y+LAT2 Utilized transport, no gene assigned.
- L-Cysteine [extracellular space] + L-Isoleucine [cytosol] + Sodium [extracellular space] → L-Cysteine [cytosol] + L-Isoleucine [extracellular space] + Sodium [cytosol]. Y+LAT2 Utilized transport, no gene assigned.
- L-Cysteine [cytosol] + L-Histidine [extracellular space] → L-Cysteine [extracellular space] + L-Histidine [cytosol]. Amino Acid-Polyamine-Organocation (APC) TCDB:2.A.3.8.15, no gene assigned.
- L-Cysteine [extracellular space] + L-Histidine [cytosol] + Sodium [extracellular space] → L-Cysteine [cytosol] + L-Histidine [extracellular space] + Sodium [cytosol]. Y+LAT2 Utilized transport, no gene assigned.
- L-Histidine [extracellular space] + L-Tryptophan [cytosol] → L-Histidine [cytosol] + L-Tryptophan [extracellular space]. Amino Acid-Polyamine-Organocation (APC) TCDB:2.A.3.8.15, no gene assigned.
- L-Histidine [cytosol] + Sodium [extracellular space] + L-Phenylalanine [extracellular space] → L-Histidine [extracellular space] + Sodium [cytosol] + L-Phenylalanine [cytosol]. Y+LAT2 Utilized transport, no gene assigned.
- L-Histidine [extracellular space] + L-Phenylalanine [cytosol] → L-Histidine [cytosol] + L-Phenylalanine [extracellular space]. Amino Acid-Polyamine-Organocation (APC) TCDB:2.A.3.8.15, no gene assigned.
- L-Histidine [cytosol] + Sodium [extracellular space] + L-Proline [extracellular space] → L-Histidine [extracellular space] + Sodium [cytosol] + L-Proline [cytosol]. Y+LAT2 Utilized transport, no gene assigned.
- L-Histidine [extracellular space] + L-Leucine [cytosol] → L-Histidine [cytosol] + L-Leucine [extracellular space]. Amino Acid-Polyamine-Organocation (APC) TCDB:2.A.3.8.15, no gene assigned.
- L-Histidine [cytosol] + Sodium [extracellular space] + L-Threonine [extracellular space] → L-Histidine [extracellular space] + Sodium [cytosol] + L-Threonine [cytosol]. Y+LAT2 Utilized transport, no gene assigned.
- L-Histidine [extracellular space] + L-Proline [cytosol] → L-Histidine [cytosol] + L-Proline [extracellular space]. Amino Acid-Polyamine-Organocation (APC) TCDB:2.A.3.8.15, no gene assigned.
- L-Histidine [cytosol] + L-Homoserine [extracellular space] + Sodium [extracellular space] → L-Histidine [extracellular space] + L-Homoserine [cytosol] + Sodium [cytosol]. Y+LAT2 Utilized transport, no gene assigned.
- L-Histidine [extracellular space] + L-Isoleucine [cytosol] → L-Histidine [cytosol] + L-Isoleucine [extracellular space]. Amino Acid-Polyamine-Organocation (APC) TCDB:2.A.3.8.15, no gene assigned.
- L-Histidine [cytosol] + L-Isoleucine [extracellular space] + Sodium [extracellular space] → L-Histidine [extracellular space] + L-Isoleucine [cytosol] + Sodium [cytosol]. Y+LAT2 Utilized transport, no gene assigned.
- L-Histidine [extracellular space] + Sodium [extracellular space] → L-Histidine [cytosol] + Sodium [cytosol]. L-histidine transport in via sodium symport, no gene assigned.
- H+ [cytosol] + L-Histidine [extracellular space] + 2 Sodium [extracellular space] ⇌ H+ [extracellular space] + L-Histidine [cytosol] + 2 Sodium [cytosol]. Histidine transport (Na, H coupled), no gene assigned.
- L-Histidine [extracellular space] ⇌ L-Histidine [cytosol]. L-histidine transport via diffusion (extracellular to cytosol), no gene assigned.
- L-Histidine [cytosol] + L-Lysine [extracellular space] ⇌ L-Histidine [extracellular space] + L-Lysine [cytosol]. Y+LAT2 Utilized transport, no gene assigned.
- L-Histidine [cytosol] + Ornithine [extracellular space] ⇌ L-Histidine [extracellular space] + Ornithine [cytosol]. Y+LAT2 Utilized transport, no gene assigned.
- Glycine [cytosol] + L-Histidine [extracellular space] → Glycine [extracellular space] + L-Histidine [cytosol]. Amino Acid-Polyamine-Organocation (APC) TCDB:2.A.3.8.15, no gene assigned.
- Glycine [extracellular space] + L-Tyrosine [cytosol] ⇌ Glycine [cytosol] + L-Tyrosine [extracellular space]. Amino Acid-Polyamine-Organocation (APC) TCDB:2.A.3.8.1, no gene assigned.
- Glycine [extracellular space] + L-Proline [cytosol] ⇌ Glycine [cytosol] + L-Proline [extracellular space]. Amino Acid-Polyamine-Organocation (APC) TCDB:2.A.3.8.1, no gene assigned.
- Glycine [extracellular space] + L-Valine [cytosol] ⇌ Glycine [cytosol] + L-Valine [extracellular space]. Amino Acid-Polyamine-Organocation (APC) TCDB:2.A.3.8.1, no gene assigned.
- Glycine [cytosol] + Sodium [extracellular space] + L-Tryptophan [extracellular space] → Glycine [extracellular space] + Sodium [cytosol] + L-Tryptophan [cytosol]. Y+LAT2 Utilized transport, no gene assigned.
- Glycine [extracellular space] + Sodium [extracellular space] + L-Serine [cytosol] → Glycine [cytosol] + Sodium [cytosol] + L-Serine [extracellular space]. Y+LAT2 Utilized transport, no gene assigned.
- Glycine [cytosol] + Sodium [extracellular space] + L-Phenylalanine [extracellular space] → Glycine [extracellular space] + Sodium [cytosol] + L-Phenylalanine [cytosol]. Y+LAT2 Utilized transport, no gene assigned.
- Glycine [extracellular space] + Sodium [extracellular space] + L-Tyrosine [cytosol] → Glycine [cytosol] + Sodium [cytosol] + L-Tyrosine [extracellular space]. Y+LAT2 Utilized transport, no gene assigned.
- Glycine [cytosol] + Sodium [extracellular space] + L-Tyrosine [extracellular space] → Glycine [extracellular space] + Sodium [cytosol] + L-Tyrosine [cytosol]. Y+LAT2 Utilized transport, no gene assigned.
- Glycine [extracellular space] + L-Leucine [cytosol] + Sodium [extracellular space] → Glycine [cytosol] + L-Leucine [extracellular space] + Sodium [cytosol]. Y+LAT2 Utilized transport, no gene assigned.
- Glycine [cytosol] + L-Leucine [extracellular space] + Sodium [extracellular space] → Glycine [extracellular space] + L-Leucine [cytosol] + Sodium [cytosol]. Y+LAT2 Utilized transport, no gene assigned.
- Glycine [extracellular space] + Sodium [extracellular space] + L-Proline [cytosol] → Glycine [cytosol] + Sodium [cytosol] + L-Proline [extracellular space]. Y+LAT2 Utilized transport, no gene assigned.
- Glycine [cytosol] + Sodium [extracellular space] + L-Threonine [extracellular space] → Glycine [extracellular space] + Sodium [cytosol] + L-Threonine [cytosol]. Y+LAT2 Utilized transport, no gene assigned.
- Glycine [extracellular space] + Sodium [extracellular space] + L-Valine [cytosol] → Glycine [cytosol] + Sodium [cytosol] + L-Valine [extracellular space]. Y+LAT2 Utilized transport, no gene assigned.
- Glycine [cytosol] + L-Homoserine [extracellular space] + Sodium [extracellular space] → Glycine [extracellular space] + L-Homoserine [cytosol] + Sodium [cytosol]. Y+LAT2 Utilized transport, no gene assigned.
- Glycine [extracellular space] + L-Homoserine [cytosol] + Sodium [extracellular space] → Glycine [cytosol] + L-Homoserine [extracellular space] + Sodium [cytosol]. Y+LAT2 Utilized transport, no gene assigned.
- Glycine [cytosol] + L-Lysine [extracellular space] → Glycine [extracellular space] + L-Lysine [cytosol]. Amino Acid-Polyamine-Organocation (APC) TCDB:2.A.3.8.15, no gene assigned.
- Glycine [extracellular space] + L-Isoleucine [cytosol] + Sodium [extracellular space] → Glycine [cytosol] + L-Isoleucine [extracellular space] + Sodium [cytosol]. Y+LAT2 Utilized transport, no gene assigned.
- ATP [cytosol] + Glycine [cytosol] + H2O [cytosol] → ADP [cytosol] + Glycine [extracellular space] + H+ [cytosol] + Phosphate [cytosol]. Secretion of Glycine  via Secretory Vesicle (ATP Driven), no gene assigned.
- Glycine [extracellular space] + Sodium [extracellular space] + Ornithine [cytosol] → Glycine [cytosol] + Sodium [cytosol] + Ornithine [extracellular space]. Y+LAT2 Utilized transport, no gene assigned.
- Glycine [extracellular space] ⇌ Glycine [cytosol]. Glycinetransport viafacilitatediffusion, no gene assigned.
- Ornithine [cytosol] + Putrescine [extracellular space] ⇌ Ornithine [extracellular space] + Putrescine [cytosol]. Putrescine/ornithine antiporter, no gene assigned.
- L-Lysine [extracellular space] + Ornithine [cytosol] ⇌ L-Lysine [cytosol] + Ornithine [extracellular space]. Y+LAT2 Utilized transport, no gene assigned.
- H+ [extracellular space] + L-Lysine [extracellular space] ⇌ H+ [cytosol] + L-Lysine [cytosol]. L lysine reversible transport via proton symport, no gene assigned.
- L-Lysine [cytosol] + Sodium [extracellular space] + L-Serine [extracellular space] → L-Lysine [extracellular space] + Sodium [cytosol] + L-Serine [cytosol]. Serine/Lysine Na-dependent exchange (Ser in), no gene assigned.
- 1,5-Diaminopentane [cytosol] + H+ [extracellular space] + L-Lysine [extracellular space] → 1,5-Diaminopentane [extracellular space] + H+ [cytosol] + L-Lysine [cytosol]. Lysine/Cadaverine antiporter, no gene assigned.
- L-Lysine [cytosol] + L-Methionine [extracellular space] + Sodium [extracellular space] → L-Lysine [extracellular space] + L-Methionine [cytosol] + Sodium [cytosol]. Y+LAT2 Utilized transport, no gene assigned.

Subsystem: Transport, extracellular